A KEGG organism pathway
Organism: Shewanella avicenniae (Prokaryotes > Bacteria > other Gammaproteobacteria > Shewanella)
Derived from the reference map by orthology, which does not show that the pathway is active here.
Only part of this genome's gene assignments is listed here.

## Reaction sequence 1
1) D-Fructose 6-phosphate => D-Glucosamine 6-phosphate. L-Glutamine + D-Fructose 6-phosphate <=> L-Glutamate + D-Glucosamine 6-phosphate (R00768, EC 2.6.1.16). Catalysed by glutamine---fructose-6-phosphate transaminase (isomerizing): JYB87_13050, glmS (JYB87_18425).
2) D-Glucosamine 6-phosphate => alpha-D-Glucosamine 1-phosphate. alpha-D-Glucosamine 1-phosphate <=> D-Glucosamine 6-phosphate (R02060, EC 5.4.2.10). Catalysed by phosphoglucosamine mutase: glmM (JYB87_04485).
3) alpha-D-Glucosamine 1-phosphate => N-Acetyl-alpha-D-glucosamine 1-phosphate. Acetyl-CoA + alpha-D-Glucosamine 1-phosphate <=> CoA + N-Acetyl-alpha-D-glucosamine 1-phosphate (R05332, EC 2.3.1.157). Catalysed by bifunctional UDP-N-acetylglucosamine pyrophosphorylase / glucosamine-1-phosphate N-acetyltransferase: glmU (JYB87_18435).
4) N-Acetyl-alpha-D-glucosamine 1-phosphate => UDP-N-acetyl-alpha-D-glucosamine. UTP + N-Acetyl-alpha-D-glucosamine 1-phosphate <=> Diphosphate + UDP-N-acetyl-alpha-D-glucosamine (R00416, EC 2.7.7.23). Catalysed by bifunctional UDP-N-acetylglucosamine pyrophosphorylase / glucosamine-1-phosphate N-acetyltransferase: glmU.
5) UDP-N-acetyl-alpha-D-glucosamine => UDP-N-acetyl-3-(1-carboxyvinyl)-D-glucosamine. Phosphoenolpyruvate + UDP-N-acetyl-alpha-D-glucosamine <=> UDP-N-acetyl-3-(1-carboxyvinyl)-D-glucosamine + Orthophosphate (R00660, EC 2.5.1.7). Catalysed by UDP-N-acetylglucosamine 1-carboxyvinyltransferase: murA (JYB87_02375).
6) UDP-N-acetyl-3-(1-carboxyvinyl)-D-glucosamine => UDP-N-acetylmuramate. UDP-N-acetylmuramate + NAD+ <=> UDP-N-acetyl-3-(1-carboxyvinyl)-D-glucosamine + NADH + H+ (R03191, EC 1.3.1.98). Catalysed by UDP-N-acetylmuramate dehydrogenase: murB (JYB87_17530). Alternatively: UDP-N-acetylmuramate + NADP+ <=> UDP-N-acetyl-3-(1-carboxyvinyl)-D-glucosamine + NADPH + H+ (R03192, EC 1.3.1.98). Catalysed by UDP-N-acetylmuramate dehydrogenase: murB.

## Reaction sequence 2
1) D-Glucose 1-phosphate => CDP-glucose. CTP + D-Glucose 1-phosphate <=> Diphosphate + CDP-glucose (R00956, EC 2.7.7.33). Catalysed by glucose-1-phosphate cytidylyltransferase: rfbF (JYB87_13155).
2) CDP-glucose => CDP-4-dehydro-6-deoxy-D-glucose. CDP-glucose <=> CDP-4-dehydro-6-deoxy-D-glucose + H2O (R02426, EC 4.2.1.45). Catalysed by CDP-glucose 4,6-dehydratase: rfbG (JYB87_13150).
3) CDP-4-dehydro-6-deoxy-D-glucose => CDP-4-dehydro-3,6-dideoxy-D-glucose. CDP-4-dehydro-3,6-dideoxy-D-glucose + NAD+ + H2O <=> CDP-4-dehydro-6-deoxy-D-glucose + NADH + H+ (R03391, EC 1.17.1.1). Catalysed by CDP-4-dehydro-6-deoxyglucose reductase, E3: JYB87_13160; CDP-4-dehydro-6-deoxyglucose reductase, E1: rfbH (JYB87_13145). Alternatively: CDP-4-dehydro-3,6-dideoxy-D-glucose + NADP+ + H2O <=> CDP-4-dehydro-6-deoxy-D-glucose + NADPH + H+ (R03392, EC 1.17.1.1). Catalysed by CDP-4-dehydro-6-deoxyglucose reductase, E3: JYB87_13160; CDP-4-dehydro-6-deoxyglucose reductase, E1: rfbH.
4) CDP-4-dehydro-3,6-dideoxy-D-glucose => CDP-abequose. CDP-4-dehydro-3,6-dideoxy-D-glucose + NADPH + H+ <=> CDP-abequose + NADP+ (R08711, EC 1.1.1.341). Catalysed by CDP-abequose synthase: JYB87_13140.

## Reaction sequence 3
1) D-Glucose 1-phosphate => dTDP-glucose. dTTP + D-Glucose 1-phosphate <=> Diphosphate + dTDP-glucose (R02328, EC 2.7.7.24). Catalysed by glucose-1-phosphate thymidylyltransferase: rfbA (JYB87_13075).
2) dTDP-glucose => dTDP-4-oxo-6-deoxy-D-glucose. dTDP-glucose <=> dTDP-4-oxo-6-deoxy-D-glucose + H2O (R06513, EC 4.2.1.46). Catalysed by dTDP-glucose 4,6-dehydratase: rfbB (JYB87_13065).
3) dTDP-4-oxo-6-deoxy-D-glucose <=> dTDP-4-dehydro-beta-L-rhamnose (R06514, EC 5.1.3.13). Catalysed by dTDP-4-dehydrorhamnose 3,5-epimerase: rfbC (JYB87_13070).
4) dTDP-4-dehydro-beta-L-rhamnose => dTDP-L-rhamnose. dTDP-L-rhamnose + NADP+ <=> dTDP-4-dehydro-beta-L-rhamnose + NADPH + H+ (R02777, EC 1.1.1.133). Catalysed by dTDP-4-dehydrorhamnose reductase: rfbD (JYB87_13080).

## Reaction sequence 4
1) 1,6-Anhydro-N-acetyl-beta-muramate => N-Acetylmuramic acid 6-phosphate. ATP + 1,6-Anhydro-N-acetyl-beta-muramate + H2O <=> ADP + N-Acetylmuramic acid 6-phosphate (R12755, EC 2.7.1.170). Catalysed by anhydro-N-acetylmuramic acid kinase: JYB87_05445.
2) N-Acetylmuramic acid 6-phosphate => N-Acetylmuramate. N-Acetylmuramic acid 6-phosphate + H2O <=> N-Acetylmuramate + Orthophosphate (R11785, EC 3.1.3.105). Catalysed by N-acetyl-D-muramate 6-phosphate phosphatase: JYB87_08470.
3) N-Acetylmuramate => N-Acetylmuramic acid alpha-1-phosphate. N-Acetylmuramate + ATP <=> N-Acetylmuramic acid alpha-1-phosphate + ADP (R11024, EC 2.7.1.221). Catalysed by N-acetylmuramate 1-kinase: JYB87_15005.
4) N-Acetylmuramic acid alpha-1-phosphate => UDP-N-acetylmuramate. N-Acetylmuramic acid alpha-1-phosphate + UTP <=> UDP-N-acetylmuramate + Diphosphate (R11025, EC 2.7.7.99). Catalysed by N-acetyl-alpha-D-muramate 1-phosphate uridylyltransferase: JYB87_15010.

## Reaction sequence 5 (genes listed for only part of it)
1) D-Ribulose 5-phosphate => D-Arabinose 5-phosphate. Reaction R01530.
2) D-Arabinose 5-phosphate => 3-Deoxy-D-manno-octulosonate 8-phosphate. 3-Deoxy-D-manno-octulosonate 8-phosphate + Orthophosphate <=> Phosphoenolpyruvate + D-Arabinose 5-phosphate + H2O (R03254, EC 2.5.1.55). Catalysed by 2-dehydro-3-deoxyphosphooctonate aldolase (KDO 8-P synthase): kdsA (JYB87_05125).
3) 3-Deoxy-D-manno-octulosonate 8-phosphate => 3-Deoxy-D-manno-octulosonate. 3-Deoxy-D-manno-octulosonate 8-phosphate + H2O <=> 3-Deoxy-D-manno-octulosonate + Orthophosphate (R03350, EC 3.1.3.45). Catalysed by 3-deoxy-D-manno-octulosonate 8-phosphate phosphatase (KDO 8-P phosphatase): kdsC (JYB87_02335).
4) 3-Deoxy-D-manno-octulosonate => CMP-3-deoxy-D-manno-octulosonate. CTP + 3-Deoxy-D-manno-octulosonate <=> Diphosphate + CMP-3-deoxy-D-manno-octulosonate (R03351, EC 2.7.7.38). Catalysed by 3-deoxy-manno-octulosonate cytidylyltransferase (CMP-KDO synthetase): kdsB (JYB87_09640).

## Reaction sequence 6
1) alpha-D-Galactose => alpha-D-Galactose 1-phosphate. ATP + alpha-D-Galactose <=> ADP + alpha-D-Galactose 1-phosphate (R01092, EC 2.7.1.6). Catalysed by galactokinase: galK (JYB87_12900), galK (JYB87_14600).
2) alpha-D-Galactose 1-phosphate => UDP-alpha-D-galactose. UDP-glucose + alpha-D-Galactose 1-phosphate <=> D-Glucose 1-phosphate + UDP-alpha-D-galactose (R00955, EC 2.7.7.12). Catalysed by UDPglucose--hexose-1-phosphate uridylyltransferase: JYB87_07260, JYB87_12905.

## Reaction sequence 7
1) UDP-glucose => UDP-glucuronate. UDP-glucose + H2O + 2 NAD+ <=> UDP-glucuronate + 2 NADH + 2 H+ (R00286, EC 1.1.1.22). Catalysed by UDPglucose 6-dehydrogenase: JYB87_12865.
2) UDP-glucuronate <=> UDP-D-galacturonate (R01385, EC 5.1.3.6). Catalysed by UDP-glucuronate 4-epimerase: JYB87_12860.

## Reaction sequence 8 (genes listed for only part of it)
1) Sedoheptulose 7-phosphate <=> D-glycero-beta-D-manno-Heptose 7-phosphate (R05645, EC 5.3.1.28). Catalysed by D-sedoheptulose 7-phosphate isomerase: JYB87_01980.
2) D-glycero-beta-D-manno-Heptose 7-phosphate => D-glycero-beta-D-manno-Heptose 1,7-bisphosphate. ATP + D-glycero-beta-D-manno-Heptose 7-phosphate <=> ADP + D-glycero-beta-D-manno-Heptose 1,7-bisphosphate (R05646, EC 2.7.1.167). Catalysed by D-beta-D-heptose 7-phosphate kinase / D-beta-D-heptose 1-phosphate adenosyltransferase: hldE (JYB87_03745).
3) D-glycero-beta-D-manno-Heptose 1,7-bisphosphate => D-glycero-beta-D-manno-Heptose 1-phosphate. D-glycero-beta-D-manno-Heptose 1,7-bisphosphate + H2O <=> D-glycero-beta-D-manno-Heptose 1-phosphate + Orthophosphate (R05647, EC 3.1.3.82). Catalysed by D-glycero-D-manno-heptose 1,7-bisphosphate phosphatase: gmhB (JYB87_07750).
4) D-glycero-beta-D-manno-Heptose 1-phosphate => ADP-D-glycero-beta-D-manno-heptose. ATP + D-glycero-beta-D-manno-Heptose 1-phosphate <=> Diphosphate + ADP-D-glycero-beta-D-manno-heptose (R05644, EC 2.7.7.70). Catalysed by D-beta-D-heptose 7-phosphate kinase / D-beta-D-heptose 1-phosphate adenosyltransferase: hldE.
5) ADP-D-glycero-beta-D-manno-heptose => ADP-L-glycero-beta-D-manno-heptose. Reaction R05176.

## Reaction sequence 9 (genes listed for only part of it)
1) alpha-D-Glucose => alpha-D-Glucose 6-phosphate. Reaction R01786 or R02189.
2) alpha-D-Glucose 6-phosphate => D-Glucose 1-phosphate. D-Glucose 1-phosphate <=> alpha-D-Glucose 6-phosphate (R00959, EC 5.4.2.2). Catalysed by phosphoglucomutase: JYB87_08595.
3) D-Glucose 1-phosphate => UDP-glucose. UTP + D-Glucose 1-phosphate <=> Diphosphate + UDP-glucose (R00289, EC 2.7.7.9). Catalysed by UTP--glucose-1-phosphate uridylyltransferase: galU (JYB87_12530).

## Reaction sequence 10 (genes listed for only part of it)
1) Sedoheptulose 7-phosphate <=> D-glycero-alpha-D-manno-Heptose 7-phosphate (R09769, EC 5.3.1.28). Catalysed by D-sedoheptulose 7-phosphate isomerase: JYB87_01980.
2) D-glycero-alpha-D-manno-Heptose 7-phosphate => D-glycero-alpha-D-manno-Heptose 1,7-bisphosphate. Reaction R09770.
3) D-glycero-alpha-D-manno-Heptose 1,7-bisphosphate => D-glycero-alpha-D-manno-Heptose 1-phosphate. D-glycero-alpha-D-manno-Heptose 1,7-bisphosphate + H2O <=> D-glycero-alpha-D-manno-Heptose 1-phosphate + Orthophosphate (R09771, EC 3.1.3.83). Catalysed by D-glycero-D-manno-heptose 1,7-bisphosphate phosphatase: gmhB.
4) D-glycero-alpha-D-manno-Heptose 1-phosphate => GDP-D-glycero-alpha-D-manno-heptose. Reaction R09772.

## Reaction sequence 11 (genes listed for only part of it)
1) D-Mannose => D-Mannose 6-phosphate. Reaction R01326.
2) D-Mannose 6-phosphate <=> D-Mannose 1-phosphate (R01818, EC 5.4.2.8). Catalysed by phosphomannomutase: JYB87_06525, JYB87_13090.
3) D-Mannose 1-phosphate => GDP-mannose. GTP + D-Mannose 1-phosphate <=> Diphosphate + GDP-mannose (R00885, EC 2.7.7.13). Catalysed by mannose-1-phosphate guanylyltransferase: JYB87_13095.

## Further reactions
UDP-glucose <=> UDP-alpha-D-galactose (R00291, EC 5.1.3.2). Catalysed by UDP-glucose 4-epimerase: galE (JYB87_12535).
D-Glucose 1-phosphate => ADP-glucose. ATP + D-Glucose 1-phosphate <=> Diphosphate + ADP-glucose (R00948, EC 2.7.7.27). Catalysed by glucose-1-phosphate adenylyltransferase: glgC (JYB87_14135).
alpha-D-Glucose 6-phosphate <=> D-Fructose 6-phosphate (R13199, EC 5.3.1.9). Catalysed by glucose-6-phosphate isomerase: pgi (JYB87_13625).
N-Acetyl-D-glucosamine => N-Acetyl-alpha-D-glucosamine 1-phosphate. N-Acetyl-D-glucosamine + ATP <=> N-Acetyl-alpha-D-glucosamine 1-phosphate + ADP (R08968, EC 2.7.1.162, 2.7.1.-). Catalysed by N-acetylmuramate 1-kinase: JYB87_15005.
D-Fructose => D-Fructose 6-phosphate. ATP + D-Fructose <=> ADP + D-Fructose 6-phosphate (R00760, EC 2.7.1.4). Catalysed by fructokinase: mak (JYB87_12570), JYB87_15185.

The pathway described above: Biosynthesis of nucleotide sugars - Shewanella avicenniae
KEGG pathway savi01250
Class: Pathway map

## Modules complete in this genome
CMP-KDO biosynthesis, ribulose-5P => CMP-KDO (M00063)
UDP-Gal biosynthesis, Gal => UDP-Gal (M00554)
dTDP-L-Rha biosynthesis, Glc-1P => dTDP-L-Rha (M00793)
UDP-GlcNAc biosynthesis, prokaryotes, Fru-6P => UDP-GlcNAc (M00909)
UDP-MurNAc biosynthesis, Fru-6P => UDP-MurNAc (M00995)
CDP-Abe biosynthesis, Glc-1P => CDP-Abe (M01030)
UDP-GlcA/GalA biosynthesis, UDP-Glc => UDP-GlcA => UDP-GalA (M00999)
UDP-MurNAc biosynthesis, anhMurNAc => UDP-MurNAc (M00996)
